One subsystem of tarmodelspmobe (hongzhonglu/AlphaGEM), a genome-scale metabolic model of an organism or community that the file does not name: 8 reactions and 7 genes.

1. phosphoglucosamine mutase, EC 5.4.2.3
   alpha-D-glucosamine 1-phosphate <-> alpha-D-glucosamine 6-phosphate  (cytosol)
   Genes: Q09770 or Q09687
   Evidence: PMID 8174553

2. glucosamine-6-phosphate deaminase
   alpha-D-glucosamine 6-phosphate + H2O -> ammonium + D-fructose 6-phosphate  (cytosol)
   Evidence: PMID 369615

3. N-acetylglucosamine-6-phosphate synthase, EC 2.3.1.4
   acetyl-CoA + alpha-D-glucosamine 6-phosphate -> CoA + H+ + N-acetyl-D-glucosamine 6-phosphate  (cytosol)
   Genes: O94340 or O13738
   Evidence: PMID 9867860
   Note: alternative MetaNetX ID MNXR124394 (PR #220) | rxnDirection curated (PR #227)

4. phosphoacetylglucosamine mutase, EC 5.4.2.3
   N-acetyl-D-glucosamine 6-phosphate <-> N-acetyl-alpha-D-glucosamine 1-phosphate  (cytosol)
   Genes: Q09770 or Q09687
   Evidence: PMID 8174553

5. UDP-N-acetylglucosamine diphosphorylase, EC 2.7.7.23
   H+ + N-acetyl-alpha-D-glucosamine 1-phosphate + UTP <-> diphosphate + UDP-N-acetyl-alpha-D-glucosamine  (cytosol)
   Genes: O94617
   Evidence: PMID 16408321

6. chitin synthase, EC 2.4.1.16
   UDP-N-acetyl-alpha-D-glucosamine -> chitin + H+ + UDP  (cytosol)
   Genes: unknown gene
   Evidence: PMID 16408321

7. NADH:ferricytochrome-b5 oxidoreductase, EC 1.6.2.2
   NADH + 2 Ferricytochrome b5 <-> H+ + 2 Ferrocytochrome b5  (erm)
   Genes: O13809 or O74557
   Note: added after new annotation (PR #142)

8. NADH-cytochrome b5 reductase 1 (EC 1.6.2.2) (Microsomal cytochrome b reductase) (P35)
   NADH + 2 Ferricytochrome b5 <-> H+ + NAD + 2 Ferrocytochrome b5  (mitochondrion)
   Genes: O13809 or O74557
   Note: added after new annotation (PR #142)

Subsystem: Amino sugar and nucleotide sugar metabolism